One subsystem of SRR9222049.asm1 (Gibbons-Lab/2021_microbiome_course_data), a genome-scale metabolic model of an organism or community that the file does not name: 5 reactions and 4 genes.
The model file names no subsystems; reactions are grouped by the subsystem or pathway that their identifiers have in BiGG, VMH, KEGG or MetaCyc, so a group may be only a fragment of its pathway.

1. Malic enzyme (NAD), EC 1.1.1.38, 1.1.1.39
   L-Malate + NAD+ -> CO2 + NADH + Pyruvate  (cytosol)
   Genes: k141_6_12

2. Malic enzyme (NADP), EC 1.1.1.40
   L-Malate + NADP+ -> CO2 + NADPH + Pyruvate  (cytosol)
   Genes: k141_49_46 or k141_6_12

3. Inorganic diphosphatase, EC 3.6.1.1
   H2O + Diphosphate -> H+ + 2 Phosphate  (cytosol)
   Genes: k141_25_12

4. Inorganic triphosphatase, EC 3.6.1.25
   H2O + Inorganic triphosphate -> H+ + Phosphate + Diphosphate  (cytosol)
   Genes: k141_25_12

5. Phosphoenolpyruvate carboxylase, EC 4.1.1.31
   CO2 + H2O + Phosphoenolpyruvate -> H+ + Oxaloacetate + Phosphate  (cytosol)
   Genes: k141_44_11

Subsystem: Anaplerotic Reactions